One subsystem of Arnold2014_WT_Cntl_Loopless_100220 (HAHerrmann/FluxSamplingCol0Fum2), a genome-scale metabolic model of Arabidopsis thaliana: 8 reactions and 28 genes.

1. GAP dehydrogenase, EC 1.2.1.9
   H2O, water + Nicotinamide adenine dinucleotide phosphate + Glyceraldehyde 3-phosphate -> Nicotinamide adenine dinucleotide phosphate - reduced + 3-Phosphoglycerate + H+, proton  (cytosol)
   Genes: ALDH11A3 [AT2G24270]

2. Pyr kinase, EC 2.7.1.40
   H+, proton + Adenosine diphosphate + Phosphoenolpyruvate -> Adenosine triphosphate + Pyruvate  (cytosol)
   Genes: 4*(AT3G04050 or AT5G08570 or AT3G25960 or AT2G36580 or AT3G55650 or AT3G55810 or AT5G63680 or AT3G52990)

3. 6-Phosphofructokinase, EC 2.7.1.11
   Fructose 6-phosphate + Adenosine triphosphate -> Adenosine diphosphate + Fructose 1,6-bisphosphate + H+, proton  (cytosol)
   Genes: PFK1 [AT4G29220] or PFK2 [AT5G47810] or PFK3 [AT4G26270] or PFK6 [AT4G32840] or PFK7 [AT5G56630]

4. 6-Phosphofructokinase, EC 2.7.1.11
   Adenosine triphosphate + Fructose 6-phosphate -> H+, proton + Fructose 1,6-bisphosphate + Adenosine diphosphate  (chloroplast)
   Genes: PFK4 [AT5G61580] or PFK5 [AT2G22480] Closed in the default model.

5. Pyr kinase, EC 2.7.1.40
   Adenosine diphosphate + Phosphoenolpyruvate + H+, proton -> Adenosine triphosphate + Pyruvate  (chloroplast)
   Genes: 4*(PKP-ALPHA [AT3G22960]) and 4*(PKP-BETA1 [AT5G52920] or PKp3 [AT1G32440])

6. GAP dehydrogenase, EC 1.2.1.12
   Orthophosphate + Glyceraldehyde 3-phosphate + Nicotinamide adenine dinucleotide -> H+, proton + 3-Phospho-D-glyceroyl phosphate + Nicotinamide adenine dinucleotide - reduced  (chloroplast)
   Genes: 4*(GAPCP-1 [AT1G79530] or GAPCP-2 [AT1G16300]) Closed in the default model.

7. PGA mutase, EC 5.4.2.1
   3-Phosphoglycerate <-> 2-Phosphoglycerate  (chloroplast)
   Genes: AT1G22170 or PGM [AT1G78050] or iPGAM1 [AT1G09780]

8. Enolase, EC 4.2.1.11
   2-Phosphoglycerate <-> H2O, water + Phosphoenolpyruvate  (chloroplast)
   Genes: 2*(ENO1 [AT1G74030] or LOS2 [AT2G36530])

Genes: ALDH11A3, PFK1, PFK2, PFK3, PFK6, PFK7, PFK4, PFK5, 4*, GAPCP-1, GAPCP-2, AT1G22170, PGM, iPGAM1, 2*, ENO1, LOS2, AT3G04050, AT5G08570, AT3G25960, AT2G36580, AT3G55650, AT3G55810, AT5G63680, AT3G52990, PKP-ALPHA, PKP-BETA1, PKp3

Subsystem: glycolysis